One subsystem of Path2Models BMID000000140209, a genome-scale metabolic model of Frankia sp. (strain EuI1c): 8 reactions and 8 genes.
The model assigns no subsystems; reactions are grouped by the KEGG pathway of their KEGG reaction, so a group may be only a fragment of its pathway. Arrows are two-way because the pipeline did not curate directions.

- H2O + 3-oxocholest-4-en-26-ol + NAD(+) <=> H(+) + NADH(2-) + dioxygen + cholest-4-en-3-one in the intracellular. cholest-4-en-3-one,NADH:oxygen oxidoreductase (26-hydroxylating) (EC 1.14.13.141), encoded by FraEuI1c_5098 or FraEuI1c_2049 or MetaCyc_GHN6_5135_MONOMER.
- cholesterol + dioxygen <=> hydrogen peroxide + cholest-4-en-3-one in the intracellular. Cholesterol:oxygen oxidoreductase (EC 1.1.3.6), encoded by FraEuI1c_0073 or FraEuI1c_1561 or FraEuI1c_5217 or MetaCyc_GHN6_1582_MONOMER.
- H2O + 9alpha-hydroxyandrosta-1,4-diene-3,17-dione + NAD(+) <=> H(+) + NADH(2-) + androsta-1,4-diene-3,17-dione + dioxygen in the intracellular. androsta-1,4-diene-3,17-dione,NADH:oxygen oxidoreductase (9alpha-hydroxylating) (EC 1.14.13.142), no gene assigned.
- androstenedione + an oxidized electron acceptor <=> AH2 + androsta-1,4-diene-3,17-dione in the intracellular. androstenedione:acceptor Delta1-oxidoreductase (EC 1.3.99.4), encoded by MetaCyc_GHN6_5390_MONOMER.
- H(+) + 3-Hydroxy-5,9,17-trioxo-4,5:9,10-disecoandrosta-1(10),2-dien-4-oate <=> 3,4-dihydroxy-9,10-secoandrosta-1,3,5(10)-triene-9,17-dione + dioxygen in the intracellular. 3,4-Dihydroxy-9,10-secoandrosta-1,3,5(10)-triene-9,17-dione:oxygen 4,5-oxidoreductase (decyclizing) (EC 1.13.11.25), no gene assigned.
- H(+) + H2O + 3,4-dihydroxy-9,10-secoandrosta-1,3,5(10)-triene-9,17-dione + flavin mononucleotide <=> FMNH2 + dioxygen + 3-hydroxy-9,10-secoandrosta-1,3,5(10)-triene-9,17-dione in the intracellular. 3-hydroxy-9,10-secoandrosta-1,3,5(10)-triene-9,17-dione,FMNH2:oxygen oxidoreductase (EC 1.14.14.12), no gene assigned.
- 3-hydroxy-9,10-secoandrosta-1,3,5(10)-triene-9,17-dione <=> 9alpha-hydroxyandrosta-1,4-diene-3,17-dione in the intracellular. R09885, no gene assigned.
- H2O + 3-Hydroxy-5,9,17-trioxo-4,5:9,10-disecoandrosta-1(10),2-dien-4-oate <=> H(+) + 2-Hydroxy-cis-hex-2,4-dienoate + 9,17-dioxo-1,2,3,4,10,19-hexanorandrostan-5-oate in the intracellular. 4,5:9,10-diseco-3-hydroxy-5,9,17-trioxoandrosta-1(10),2-diene-4-oate hydrolase ( (2Z,4Z)-2-hydroxyhexa-2,4-dienoate-forming) (EC 3.7.1.17), no gene assigned.

Genes: FraEuI1c_0073, FraEuI1c_1561, FraEuI1c_5217, MetaCyc_GHN6_1582_MONOMER, FraEuI1c_5098, FraEuI1c_2049, MetaCyc_GHN6_5135_MONOMER, MetaCyc_GHN6_5390_MONOMER

Subsystem: Steroid degradation